Pathway: Inositol phosphate metabolism - Blochmannia endosymbiont of Camponotus (Colobopsis) obliquus 757
KEGG pathway ben00562
Organism: Blochmannia endosymbiont of Camponotus (Colobopsis) obliquus 757 (Prokaryotes > Bacteria > Enterobacteria > Blochmanniella)
Genes are placed on KEGG's reference pathway by orthology. The organism may not use every step.
Class: Metabolism > Carbohydrate metabolism

Reactions:
- 1D-myo-Inositol 3-phosphate => myo-Inositol. 1D-myo-Inositol 3-phosphate + H2O <=> myo-Inositol + Orthophosphate (R01187, EC 3.1.3.25). Catalysed by myo-inositol-1(or 4)-monophosphatase: suhB (BOBLI757_541).
- Inositol 1-phosphate => myo-Inositol. Inositol 1-phosphate + H2O <=> myo-Inositol + Orthophosphate (R01185, EC 3.1.3.25). Catalysed by myo-inositol-1(or 4)-monophosphatase: suhB.
- Glycerone phosphate => D-Glyceraldehyde 3-phosphate. D-Glyceraldehyde 3-phosphate <=> Glycerone phosphate (R01015, EC 5.3.1.1). Catalysed by triosephosphate isomerase (TIM): tpiA (BOBLI757_610).
- myo-Inositol 4-phosphate => myo-Inositol. myo-Inositol 4-phosphate + H2O <=> myo-Inositol + Orthophosphate (R01186, EC 3.1.3.25). Catalysed by myo-inositol-1(or 4)-monophosphatase: suhB.
